Terpenoid backbone biosynthesis in Wolbachia endosymbiont strain TRS of Brugia malayi
Subsystem of KBase model GCF_000008385.1, a genome-scale metabolic model of Wolbachia endosymbiont strain TRS of Brugia malayi. It holds 12 reactions and 6 genes.
The model file names no subsystems; reactions are grouped by the subsystem or pathway that their identifiers have in BiGG, VMH, KEGG or MetaCyc, so a group may be only a fragment of its pathway.

reaction | equation | compartment | EC | gene rule | PMID
rxn04996_c0: dimethyallyl diphosphate:NADP+ oxidoreductase | NADPH + H+ + 1-Hydroxy-2-methyl-2-butenyl 4-diphosphate -> H2O + NADP + DMAPP | cytosol | 1.17.1.2 | WBM_RS00270 | -
rxn01213_c0: Dimethylallyl-diphosphate:isopentenyl-diphosphate | Isopentenyldiphosphate + DMAPP -> PPi + H+ + Geranyldiphosphate | cytosol | 2.5.1.1 | WBM_RS04530 | -
rxn01466_c0: Geranyl-diphosphate:isopentenyl-diphosphate geranyltrans-transferase | Isopentenyldiphosphate + Geranyldiphosphate -> PPi + H+ + Farnesyldiphosphate | cytosol | 2.5.1.10 | WBM_RS04530 | -
rxn09345_c0: Undecaprenyl diphosphate synthase | 8 Isopentenyldiphosphate + Farnesyldiphosphate <-> 8 PPi + 8 H+ + Bactoprenyl diphosphate | cytosol | 2.5.1.31 | WBM_RS04920 | -
rxn13477_c0: (2E,6E)-farnesyl-diphosphate:isopentenyl-diphosphate farnesyltranstransferase (adding 3 isopentenyl units) | 3 Isopentenyldiphosphate + Farnesyldiphosphate -> 3 PPi + 3 H+ + all-trans-Hexaprenyl diphosphate | cytosol | 2.5.1.83 | - | -
rxn03958_c0: 1-Deoxy-D-xylulose-5-phosphate isomeroreductase | NADP + 2-C-methyl-D-erythritol4-phosphate <-> NADPH + H+ + 1-deoxy-D-xylulose5-phosphate | cytosol | 1.1.1.267 | WBM_RS01065 | -
rxn08352_c0: 1-hydroxy-2-methyl-2-(E)-butenyl 4-diphosphate reductase (dmpp) | NADH + H+ + 1-Hydroxy-2-methyl-2-butenyl 4-diphosphate -> H2O + NAD + DMAPP | cytosol | 1.17.1.2 | WBM_RS00270 | -
rxn08756_c0: isopentenyl-diphosphate:NAD+ oxidoreductase | NADH + H+ + 1-Hydroxy-2-methyl-2-butenyl 4-diphosphate -> H2O + NAD + Isopentenyldiphosphate | cytosol | 1.17.1.2 | WBM_RS00270 | -
rxn03907_c0: CTP: 2-C-Methyl-D-erythritol 4-phosphate cytidylyltransferase | CTP + 2-C-methyl-D-erythritol4-phosphate <-> PPi + 4--cytidine5-diphospho-2-C-methyl-D-erythritol | cytosol | 2.7.7.60 | WBM_RS02435 | -
rxn03908_c0: ATP:4-(Cytidine 5'-diphospho)-2-C-methyl-D-erythritol 2-phosphotransferase | ATP + 4--cytidine5-diphospho-2-C-methyl-D-erythritol <-> ADP + H+ + 2-phospho-4--cytidine5-diphospho-2-C-methyl-D-erythritol | cytosol | 2.7.1.148 | WBM_RS01030 | -
rxn03910_c0: 2-Phospho-4-(cytidine 5'-diphospho)-2-C-methyl-D-erythritol CMP-lyase (cyclizing) | 2-phospho-4--cytidine5-diphospho-2-C-methyl-D-erythritol <-> CMP + 2-C-methyl-D-erythritol2-4-cyclodiphosphate | cytosol | 4.6.1.12 | WBM_RS02435 | -
rxn04113_c0: isopentenyl-diphosphate:NAD(P)+ oxidoreductase | NADPH + H+ + 1-Hydroxy-2-methyl-2-butenyl 4-diphosphate -> H2O + NADP + Isopentenyldiphosphate | cytosol | 1.17.1.2 | WBM_RS00270 | -

Genes: WBM_RS00270, WBM_RS01065, WBM_RS02435, WBM_RS01030, WBM_RS04530, WBM_RS04920